One subsystem of Path2Models BMID000000142584, a genome-scale metabolic model of Raoultella ornithinolytica B6: 31 reactions and 23 genes.
The model assigns no subsystems; reactions are grouped by the KEGG pathway of their KEGG reaction, so a group may be only a fragment of its pathway. Arrows are two-way because the pipeline did not curate directions.

reaction | equation | compartment | EC | gene rule | PMID
4-(2-carboxyphenyl)-4-oxobutanoyl-CoA dehydratase (cyclizing) | H2O + 1,4-dihydroxy-2-naphthoyl-CoA(4-) ⇌ H(+) + 4-(2'-carboxyphenyl)-4-oxobutyryl-CoA | intracellular | 4.1.3.36 | RORB6_01215 | -
O-Succinylbenzoate:CoA ligase (AMP-forming) | diphosphate(3-) + AMP + 4-(2'-carboxyphenyl)-4-oxobutyryl-CoA ⇌ CoA + 2-succinatobenzoate + ATP | intracellular | 6.2.1.26 | RORB6_01225 | -
(1R,6R)-6-hydroxy-2-succinylcyclohexa-2,4-diene-1-carboxylate hydrolyase (2-succinylbenzoate-forming) | 2-succinatobenzoate + H2O ⇌ (1R,6R)-2-(3-carboxylatopropanoyl)-6-hydroxycyclohexa-2,4-diene-1-carboxylate | intracellular | 4.2.1.113 | RORB6_01220 | -
2-succinyl-6-hydroxy-2,4-cyclohexadiene-1-carboxylate synthase | (1R,6R)-2-(3-carboxylatopropanoyl)-6-hydroxycyclohexa-2,4-diene-1-carboxylate + pyruvate ⇌ 2-succinyl-5-enolpyruvyl-6-hydroxy-3-cyclohexene-1-carboxylate | intracellular | 4.2.99.20 | RORB6_01210 | -
2-succinyl-5-enolpyruvyl-6-hydroxy-3-cyclohexene-1-carboxylate synthase | H(+) + 2-oxoglutarate + isochorismate(2-) ⇌ CO(2) + 2-succinyl-5-enolpyruvyl-6-hydroxy-3-cyclohexene-1-carboxylate | intracellular | 2.2.1.9 | RORB6_01205 | -
4-hydroxy-3-polyprenylbenzoate carboxy-lyase | H(+) + 4-Hydroxy-3-polyprenylbenzoate ⇌ CO(2) + 2-Polyprenylphenol | intracellular | 4.1.1.- | RORB6_01000 or RORB6_17695 | -
2-polyprenylphenol,NADPH:oxygen oxidoreductase (6-hydroxylating) | H2O + NADP(+) + 2-Polyprenyl-6-hydroxyphenol ⇌ H(+) + dioxygen + 2-Polyprenylphenol + NADPH | intracellular | - | RORB6_17725 | -
R04987 | 3-(all-trans-octaprenyl)benzene-1,2-diol + H2O + NADP(+) ⇌ H(+) + 2-octaprenylphenol + dioxygen + NADPH | intracellular | 1.14.13.- | RORB6_17725 | -
3-octaprenyl-4-hydroxybenzoate carboxy-lyase | H(+) + 4-hydroxy-3-octaprenylbenzoate ⇌ CO(2) + 2-octaprenylphenol | intracellular | 4.1.1.- | RORB6_01000 or RORB6_17695 | -
4-Hydroxyphenylpyruvate:oxygen oxidoreductase (hydroxylating,decarboxylating) | CO(2) + homogentisate ⇌ 3-(4-hydroxyphenyl)pyruvate + dioxygen | intracellular | 1.13.11.27 | RORB6_04235 | -
L-tyrosine:2-oxoglutarate aminotransferase | 2-oxoglutarate + L-tyrosine zwitterion ⇌ 3-(4-hydroxyphenyl)pyruvate + L-glutamate | intracellular | 2.6.1.1, 2.6.1.5, 2.6.1.57, 2.6.1.9 | RORB6_02205 or RORB6_12690 or RORB6_17260 | -
R08773 | H2O + 2-Polyprenyl-6-methoxy-1,4-benzoquinone ⇌ dioxygen + 2-Polyprenyl-6-methoxyphenol | intracellular | 1.14.13.- | RORB6_22800 | -
S-adenosyl-L-methionine:3-polyprenylcatechol 1-O-methyltransferase | H(+) + S-adenosyl-L-homocysteine + 2-Polyprenyl-6-methoxyphenol ⇌ S-adenosyl-L-methionine + 2-Polyprenyl-6-hydroxyphenol | intracellular | 2.1.1.222 | RORB6_01305 | -
S-adenosyl-L-methionine:3-(all-trans-octaprenyl)benzene-1,2-diol 2-O-methyltransferase | H(+) + 2-methoxy-6-(all-trans-octaprenyl)phenol + S-adenosyl-L-homocysteine ⇌ S-adenosyl-L-methionine + 3-(all-trans-octaprenyl)benzene-1,2-diol | intracellular | 2.1.1.222, 2.1.1.64 | RORB6_01305 | -
R08781 | S-adenosyl-L-homocysteine + Ubiquinone ⇌ S-adenosyl-L-methionine + 2-Polyprenyl-3-methyl-5-hydroxy-6-methoxy-1,4-benzoquinone | intracellular | 2.1.1.114, 2.1.1.64 | RORB6_01305 | -
R08775 | H2O + NADP(+) + 2-Polyprenyl-3-methyl-5-hydroxy-6-methoxy-1,4-benzoquinone ⇌ H(+) + dioxygen + NADPH + 2-Polyprenyl-3-methyl-6-methoxy-1,4-benzoquinone | intracellular | 1.14.13.- | RORB6_11640 | -
R08774 | S-adenosyl-L-homocysteine + 2-Polyprenyl-3-methyl-6-methoxy-1,4-benzoquinone ⇌ S-adenosyl-L-methionine + 2-Polyprenyl-6-methoxy-1,4-benzoquinone | intracellular | 2.1.1.201 | RORB6_17735 | -
R05614 | H(+) + S-adenosyl-L-homocysteine + Ubiquinone-8 ⇌ S-adenosyl-L-methionine + 5-hydroxy-6-methoxy-3-methyl-2-octaprenyl-1,4-benzoquinone | intracellular | 2.1.1.64 | RORB6_01305 | -
2-Octaprenyl-3-methyl-6-methoxy-1,4-benzoquinone ,NADPH2:oxygen oxidoreductase | H2O + NADP(+) + 5-hydroxy-6-methoxy-3-methyl-2-octaprenyl-1,4-benzoquinone ⇌ H(+) + dioxygen + NADPH + 2-Octaprenyl-3-methyl-6-methoxy-1,4-benzoquinone | intracellular | 1.14.13.- | RORB6_11640 | -
methyltransferase | H(+) + S-adenosyl-L-homocysteine + 2-Octaprenyl-3-methyl-6-methoxy-1,4-benzoquinone ⇌ S-adenosyl-L-methionine + 6-methoxy-2-octaprenyl-1,4-benzoquinone | intracellular | 2.1.1.163, 2.1.1.201 | RORB6_17735 | -
R04989 | 2-methoxy-6-(all-trans-octaprenyl)phenol + dioxygen + NADPH ⇌ 6-methoxy-2-octaprenyl-1,4-benzoquinone + H2O + NADP(+) | intracellular | 1.14.13.- | RORB6_22800 | -
R06859 | H(+) + Phylloquinone + S-adenosyl-L-homocysteine ⇌ S-adenosyl-L-methionine + demethylphylloquinone | intracellular | 2.1.1.163 | RORB6_17735 | -
R06858 | 1,4-dihydroxy-2-naphthoate + Phytyl diphosphate ⇌ diphosphate(3-) + CO(2) + demethylphylloquinone | intracellular | 2.5.1.- | RORB6_18180 | -
all-trans-polyprenyl diphosphate:1,4-dihydroxy-2-naphthoate polyprenyltransferase | 1,4-dihydroxy-2-naphthoate + all-trans-Octaprenyl diphosphate ⇌ diphosphate(3-) + CO(2) + 2-Demethylmenaquinone | intracellular | 2.5.1.74 | RORB6_18180 | -
S-adenosyl-L-methione:demethylmenaquinone methyltransferase | H(+) + S-adenosyl-L-homocysteine + Menaquinone ⇌ S-adenosyl-L-methionine + 2-Demethylmenaquinone | intracellular | 2.1.1.163 | RORB6_17735 | -
Polyisopentenylpyrolinate:4-hydroxybenzoate nonaprenyltransferase | H(+) + diphosphate(3-) + 4-Hydroxy-3-polyprenylbenzoate ⇌ 4-hydroxybenzoate + all-trans-Polyprenyl diphosphate | intracellular | 2.5.1.-, 2.5.1.39 | RORB6_17325 | -
chorismate pyruvate-lyase (4-hydroxybenzoate-forming) | 4-hydroxybenzoate + pyruvate ⇌ chorismate(2-) | intracellular | 4.1.3.40 | RORB6_17330 | -
chorismate hydroxymutase | chorismate(2-) ⇌ isochorismate(2-) | intracellular | 5.4.4.2, 5.4.99.6 | RORB6_01200 or RORB6_12020 or RORB6_02530 | -
all-trans-octaprenyl-diphosphate:4-hydroxybenzoate 3-octaprenyltransferase | 4-hydroxybenzoate + all-trans-Octaprenyl diphosphate ⇌ diphosphate(3-) + 4-hydroxy-3-octaprenylbenzoate | intracellular | 2.5.1.-, 2.5.1.39 | RORB6_17325 | -
NADH:menaquinone oxidoreductase | H(+) + NADH(2-) + Menaquinone ⇌ NAD(+) + Menaquinol | intracellular | 1.6.5.2 | RORB6_15700 | -
NADH:phylloquinone oxidoreductase | H(+) + NADH(2-) + Phylloquinone ⇌ phyllohydroquinone + NAD(+) | intracellular | 1.6.5.2 | RORB6_15700 | -

Genes: RORB6_01210, RORB6_01215, RORB6_01225, RORB6_01220, RORB6_01205, RORB6_01305, RORB6_17725, RORB6_01000, RORB6_17695, RORB6_17330, RORB6_01200, RORB6_12020, RORB6_02530, RORB6_04235, RORB6_17325, RORB6_17735, RORB6_18180, RORB6_22800, RORB6_11640, RORB6_15700, RORB6_02205, RORB6_12690, RORB6_17260

Subsystem: Ubiquinone and other terpenoid-quinone biosynthesis